Pentose and glucuronate interconversions in Oceanobacillus iheyensis HTE831
Subsystem of KBase model GCF_000011245.1, a genome-scale metabolic model of Oceanobacillus iheyensis HTE831. It holds 14 reactions and 14 genes.
The model file names no subsystems; reactions are grouped by the subsystem or pathway that their identifiers have in BiGG, VMH, KEGG or MetaCyc, so a group may be only a fragment of its pathway.

1. ATP:D-ribulose 5-phosphotransferase (rxn01114_c0), EC 2.7.1.16, 2.7.1.47
   ATP + D-Ribulose ⇌ ADP + H+ + D-Ribulose5-phosphate  (cytosol)
   Genes: OB_RS14300

2. D-xylose aldose-ketose-isomerase (rxn01044_c0), EC 5.3.1.5
   Xylose ⇌ D-Lyxulose  (cytosol)
   Genes: OB_RS15900

3. ATP:D-xylulose 5-phosphotransferase (rxn01199_c0), EC 2.7.1.17
   ATP + D-Lyxulose ⇌ ADP + H+ + D-Xylulose5-phosphate  (cytosol)
   Genes: OB_RS15895

4. L-ribulose-5-phosphate 4-epimerase (rxn04082_c0), EC 5.1.3.4
   L-ribulose-5-phosphate ⇌ D-Xylulose5-phosphate  (cytosol)
   Genes: OB_RS14295

5. UTP:alpha-D-glucose-1-phosphate uridylyltransferase (rxn00213_c0), EC 2.7.7.9
   UTP + Glucose-1-phosphate ⇌ PPi + UDP-glucose  (cytosol)
   Genes: OB_RS14780 and OB_RS14960

6. D-Galacturonate aldose-ketose-isomerase (rxn01457_c0), EC 5.3.1.12
   D-Galacturonate ⇌ D-Tagaturonate  (cytosol)
   Genes: OB_RS02060

7. 2,5-dioxopentanoate:NADP+ 5-oxidoreductase (rxn00196_c0), EC 1.2.1.26, 1.2.1.3
   H2O + NADP + 2,5-Dioxopentanoate → NADPH + 2-Oxoglutarate + 2 H+  (cytosol)
   Genes: OB_RS14510

8. ATP:L-xylulose 1-phosphotransferase (rxn01390_c0), EC 2.7.1.5
   ATP + L-Lyxulose ⇌ ADP + H+ + L-Xylulose 1-phosphate  (cytosol)
   Genes: OB_RS02695

9. D-Mannonate:NAD+ 5-oxidoreductase (rxn01775_c0), EC 1.1.1.57
   NAD + D-Mannonate ⇌ NADH + H+ + D-Fructuronate  (cytosol)
   Genes: OB_RS17385

10. D-glucuronate aldose-ketose-isomerase (rxn01080_c0), EC 5.3.1.12
   Glucuronate ⇌ D-Fructuronate  (cytosol)
   Genes: OB_RS02060

11. L-Arabitol:NADP+ 1-oxidoreductase (rxn01291_c0), EC 1.1.1.21
   NADP + L-Lyxitol ⇌ NADPH + H+ + L-Arabinose  (cytosol)
   Genes: OB_RS13635 and OB_RS02900

12. L-Arabinose aldose-ketose-isomerase (rxn01292_c0), EC 5.3.1.4
   L-Arabinose ⇌ L-Ribulose  (cytosol)
   Genes: OB_RS14290

13. ATP:L-ribulose 5-phosphotransferase (rxn01763_c0), EC 2.7.1.16
   ATP + L-Ribulose ⇌ ADP + H+ + L-ribulose-5-phosphate  (cytosol)
   Genes: OB_RS14300

14. D-mannonate hydro-lyase (rxn03885_c0), EC 4.2.1.8
   D-Mannonate → H2O + 2-keto-3-deoxygluconate  (cytosol)
   Genes: OB_RS17380

Genes: OB_RS15895, OB_RS14295, OB_RS14300, OB_RS14290, OB_RS15900, OB_RS14780, OB_RS14960, OB_RS02060, OB_RS14510, OB_RS02695, OB_RS17385, OB_RS13635, OB_RS02900, OB_RS17380